AGORA2 Staphylococcus aureus VH221: Unassigned
Organism: Staphylococcus aureus VH221
5 reactions and 4 genes.

reaction | equation | compartment | EC | gene rule | PMID
Propanoate:CoA ligase (AMP-forming) irreversible | ATP + H+ + Propionate → Propinol adenylate + Diphosphate | cytosol | - | G351_RS0100265 | -
Propinol Adenylate:Coa Ligase (AMP-Forming) Ec:6.2.1.17 Ec:6.2.1.1 | Propinol adenylate + CoA ⇌ AMP + H+ + Propanoyl-CoA | cytosol | 6.2.1.17 | G351_RS0100265 | -
ATP:(R)-Glycerate 3-Phosphotransferase Ec:2.7.1.31 | ATP + D-glycerate → 3-Phospho-D-glycerate + ADP + H+ | cytosol | 2.7.1.31 | G351_RS0106060 or G351_RS0107500 | -
Isocitrate:NADP+ Oxidoreductase (Decarboxylating) Ec:1.1.1.42 | Isocitrate + NADP+ ⇌ oxalatosuccinate(3-) + H+ + NADPH | cytosol | 1.1.1.42 | G351_RS0100475 | -
Oxalosuccinate:NADP+ Oxidoreductase (Decarboxylating) Ec:1.1.1.42 | oxalatosuccinate(3-) + H+ → 2-Oxoglutarate + CO2 | cytosol | 1.1.1.42 | G351_RS0100475 | -